One subsystem of 2021361.5 (emmamglass/bacterialvaginosis_interactions), a genome-scale metabolic model of Bifidobacteriaceae bacterium NR017: 3 reactions and 3 genes.
The model file names no subsystems; reactions are grouped by the subsystem or pathway that their identifiers have in BiGG, VMH, KEGG or MetaCyc, so a group may be only a fragment of its pathway.
The model names genes by KEGG entries, such as gva:HMPREF0424_0440. These are probably homologs, not this organism's own genes.

reaction | equation | compartment | EC | gene rule | PMID
Glutamate Racemase | L-Glutamate ⇌ D-Glutamate | cytosol | 5.1.1.3 | gva:HMPREF0424_0440 | -
UDP-N-acetylmuramoyl-L-alanine:D-glutamate ligase(ADP-forming) | UDP-N-acetylmuramoyl-L-alanine + D-Glutamate + ATP → UDP-N-acetylmuramoyl-L-alanyl-D-glutamate + ADP + Phosphate + H+ | cytosol | 6.3.2.9 | gva:HMPREF0424_1103 | -
UDP-N-acetylmuramate:L-alanine ligase (ADP-forming) | ATP + L-Alanine + UDP-MurNAc → ADP + Phosphate + H+ + UDP-N-acetylmuramoyl-L-alanine | cytosol | 6.3.2.8 | gva:HMPREF0424_1100 | -

Genes: gva:HMPREF0424_1103, gva:HMPREF0424_0440, gva:HMPREF0424_1100

Subsystem: D-Glutamine and D-glutamate metabolism